Reactions with no subsystem in an organism or community that the file does not name (part 113 of 494)
Subsystem of ME_matrix_GlcAer_WT (opencobra/cobratoolbox), a genome-scale metabolic model of an organism or community that the file does not name. It holds 61636 reactions.

- 6308 EF-G.GTP + 513 EF-Tu.GTP.ala1-tRNA + 285 EF-Tu.GTP.ala2-tRNA + 361 EF-Tu.GTP.arg1-tRNA + 38 EF-Tu.GTP.argX-tRNA + 152 EF-Tu.GTP.asn1-tRNA + 323 EF-Tu.GTP.asp1-tRNA + 76 EF-Tu.GTP.cysT-tRNA + 228 EF-Tu.GTP.gln1-tRNA + 95 EF-Tu.GTP.gln2-tRNA + 513 EF-Tu.GTP.glu1-tRNA + 399 EF-Tu.GTP.gly1-tRNA + 57 EF-Tu.GTP.glyT-tRNA + 38 EF-Tu.GTP.glyU-tRNA + 266 EF-Tu.GTP.hisR-tRNA + 494 EF-Tu.GTP.ile1-tRNA + 323 EF-Tu.GTP.leu1-tRNA + 266 EF-Tu.GTP.leuU-tRNA + 76 EF-Tu.GTP.leuZ-tRNA + 152 EF-Tu.GTP.lys1-tRNA + 95 EF-Tu.GTP.met1-tRNA + 228 EF-Tu.GTP.phe1-tRNA + 57 EF-Tu.GTP.pro1-tRNA + 38 EF-Tu.GTP.pro2-tRNA + 76 EF-Tu.GTP.proL-tRNA + 57 EF-Tu.GTP.proM-tRNA + 76 EF-Tu.GTP.ser1-tRNA + 38 EF-Tu.GTP.ser2-tRNA + 19 EF-Tu.GTP.ser3-tRNA + 19 EF-Tu.GTP.serT-tRNA + 133 EF-Tu.GTP.serV-tRNA + 228 EF-Tu.GTP.thr1-tRNA + 38 EF-Tu.GTP.thr2-tRNA + 19 EF-Tu.GTP.thr3-tRNA + 19 EF-Tu.GTP.thrU-tRNA + 57 EF-Tu.GTP.trpT-tRNA + 76 EF-Tu.GTP.tyr1-tRNA + 190 EF-Tu.GTP.val1-tRNA + 95 EF-Tu.GTP.val2-tRNA + 95 EF-Tu.GTP.val3-tRNA + 31540 mg2 + rib_ini_b1623_19 -> rib_70_elo1_b1623_19_cplx. tl_elo_b1623_19_rib1, no gene assigned.
- 6289 H2O + rib_70_elo1_b1623_19_cplx -> 6289 EF-G.GDP + 6289 EF-Tu.GDP + 513 ala1_tRNA + 285 ala2_tRNA + 361 arg1_tRNA + 38 argX_tRNA + 152 asn1_tRNA + 323 asp1_tRNA + 76 cysT_tRNA + 19 fmet_tRNA + 228 gln1_tRNA + 95 gln2_tRNA + 513 glu1_tRNA + 399 gly1_tRNA + 57 glyT_tRNA + 38 glyU_tRNA + 12578 H+ + 266 hisR_tRNA + 494 ile1_tRNA + 323 leu1_tRNA + 266 leuU_tRNA + 76 leuZ_tRNA + 133 lys1_tRNA + 95 met1_tRNA + 31540 mg2 + 228 phe1_tRNA + 12578 Phosphate + 57 pro1_tRNA + 38 pro2_tRNA + 76 proL_tRNA + 57 proM_tRNA + rib_70_elo2_b1623_19_cplx + 76 ser1_tRNA + 38 ser2_tRNA + 19 ser3_tRNA + 19 serT_tRNA + 133 serV_tRNA + 228 thr1_tRNA + 38 thr2_tRNA + 19 thr3_tRNA + 19 thrU_tRNA + 57 trpT_tRNA + 76 tyr1_tRNA + 190 val1_tRNA + 95 val2_tRNA + 95 val3_tRNA. tl_elo_b1623_19_rib2, no gene assigned.
- 332 EF-G.GTP + 27 EF-Tu.GTP.ala1-tRNA + 15 EF-Tu.GTP.ala2-tRNA + 19 EF-Tu.GTP.arg1-tRNA + 2 EF-Tu.GTP.argX-tRNA + 8 EF-Tu.GTP.asn1-tRNA + 17 EF-Tu.GTP.asp1-tRNA + 4 EF-Tu.GTP.cysT-tRNA + 12 EF-Tu.GTP.gln1-tRNA + 5 EF-Tu.GTP.gln2-tRNA + 27 EF-Tu.GTP.glu1-tRNA + 21 EF-Tu.GTP.gly1-tRNA + 3 EF-Tu.GTP.glyT-tRNA + 2 EF-Tu.GTP.glyU-tRNA + 14 EF-Tu.GTP.hisR-tRNA + 26 EF-Tu.GTP.ile1-tRNA + 17 EF-Tu.GTP.leu1-tRNA + 14 EF-Tu.GTP.leuU-tRNA + 4 EF-Tu.GTP.leuZ-tRNA + 8 EF-Tu.GTP.lys1-tRNA + 5 EF-Tu.GTP.met1-tRNA + 12 EF-Tu.GTP.phe1-tRNA + 3 EF-Tu.GTP.pro1-tRNA + 2 EF-Tu.GTP.pro2-tRNA + 4 EF-Tu.GTP.proL-tRNA + 3 EF-Tu.GTP.proM-tRNA + 4 EF-Tu.GTP.ser1-tRNA + 2 EF-Tu.GTP.ser2-tRNA + EF-Tu.GTP.ser3-tRNA + EF-Tu.GTP.serT-tRNA + 7 EF-Tu.GTP.serV-tRNA + 12 EF-Tu.GTP.thr1-tRNA + 2 EF-Tu.GTP.thr2-tRNA + EF-Tu.GTP.thr3-tRNA + EF-Tu.GTP.thrU-tRNA + 3 EF-Tu.GTP.trpT-tRNA + 4 EF-Tu.GTP.tyr1-tRNA + 10 EF-Tu.GTP.val1-tRNA + 5 EF-Tu.GTP.val2-tRNA + 5 EF-Tu.GTP.val3-tRNA + 1660 mg2 + rib_ini_b1623_1 -> rib_70_elo1_b1623_1_cplx. tl_elo_b1623_1_rib1, no gene assigned.
- 331 H2O + rib_70_elo1_b1623_1_cplx -> 331 EF-G.GDP + 331 EF-Tu.GDP + 27 ala1_tRNA + 15 ala2_tRNA + 19 arg1_tRNA + 2 argX_tRNA + 8 asn1_tRNA + 17 asp1_tRNA + 4 cysT_tRNA + fmet_tRNA + 12 gln1_tRNA + 5 gln2_tRNA + 27 glu1_tRNA + 21 gly1_tRNA + 3 glyT_tRNA + 2 glyU_tRNA + 662 H+ + 14 hisR_tRNA + 26 ile1_tRNA + 17 leu1_tRNA + 14 leuU_tRNA + 4 leuZ_tRNA + 7 lys1_tRNA + 5 met1_tRNA + 1660 mg2 + 12 phe1_tRNA + 662 Phosphate + 3 pro1_tRNA + 2 pro2_tRNA + 4 proL_tRNA + 3 proM_tRNA + rib_70_elo2_b1623_1_cplx + 4 ser1_tRNA + 2 ser2_tRNA + ser3_tRNA + serT_tRNA + 7 serV_tRNA + 12 thr1_tRNA + 2 thr2_tRNA + thr3_tRNA + thrU_tRNA + 3 trpT_tRNA + 4 tyr1_tRNA + 10 val1_tRNA + 5 val2_tRNA + 5 val3_tRNA. tl_elo_b1623_1_rib2, no gene assigned.
- 2988 EF-G.GTP + 243 EF-Tu.GTP.ala1-tRNA + 135 EF-Tu.GTP.ala2-tRNA + 171 EF-Tu.GTP.arg1-tRNA + 18 EF-Tu.GTP.argX-tRNA + 72 EF-Tu.GTP.asn1-tRNA + 153 EF-Tu.GTP.asp1-tRNA + 36 EF-Tu.GTP.cysT-tRNA + 108 EF-Tu.GTP.gln1-tRNA + 45 EF-Tu.GTP.gln2-tRNA + 243 EF-Tu.GTP.glu1-tRNA + 189 EF-Tu.GTP.gly1-tRNA + 27 EF-Tu.GTP.glyT-tRNA + 18 EF-Tu.GTP.glyU-tRNA + 126 EF-Tu.GTP.hisR-tRNA + 234 EF-Tu.GTP.ile1-tRNA + 153 EF-Tu.GTP.leu1-tRNA + 126 EF-Tu.GTP.leuU-tRNA + 36 EF-Tu.GTP.leuZ-tRNA + 72 EF-Tu.GTP.lys1-tRNA + 45 EF-Tu.GTP.met1-tRNA + 108 EF-Tu.GTP.phe1-tRNA + 27 EF-Tu.GTP.pro1-tRNA + 18 EF-Tu.GTP.pro2-tRNA + 36 EF-Tu.GTP.proL-tRNA + 27 EF-Tu.GTP.proM-tRNA + 36 EF-Tu.GTP.ser1-tRNA + 18 EF-Tu.GTP.ser2-tRNA + 9 EF-Tu.GTP.ser3-tRNA + 9 EF-Tu.GTP.serT-tRNA + 63 EF-Tu.GTP.serV-tRNA + 108 EF-Tu.GTP.thr1-tRNA + 18 EF-Tu.GTP.thr2-tRNA + 9 EF-Tu.GTP.thr3-tRNA + 9 EF-Tu.GTP.thrU-tRNA + 27 EF-Tu.GTP.trpT-tRNA + 36 EF-Tu.GTP.tyr1-tRNA + 90 EF-Tu.GTP.val1-tRNA + 45 EF-Tu.GTP.val2-tRNA + 45 EF-Tu.GTP.val3-tRNA + 14940 mg2 + rib_ini_b1623_9 -> rib_70_elo1_b1623_9_cplx. tl_elo_b1623_9_rib1, no gene assigned.
- 2979 H2O + rib_70_elo1_b1623_9_cplx -> 2979 EF-G.GDP + 2979 EF-Tu.GDP + 243 ala1_tRNA + 135 ala2_tRNA + 171 arg1_tRNA + 18 argX_tRNA + 72 asn1_tRNA + 153 asp1_tRNA + 36 cysT_tRNA + 9 fmet_tRNA + 108 gln1_tRNA + 45 gln2_tRNA + 243 glu1_tRNA + 189 gly1_tRNA + 27 glyT_tRNA + 18 glyU_tRNA + 5958 H+ + 126 hisR_tRNA + 234 ile1_tRNA + 153 leu1_tRNA + 126 leuU_tRNA + 36 leuZ_tRNA + 63 lys1_tRNA + 45 met1_tRNA + 14940 mg2 + 108 phe1_tRNA + 5958 Phosphate + 27 pro1_tRNA + 18 pro2_tRNA + 36 proL_tRNA + 27 proM_tRNA + rib_70_elo2_b1623_9_cplx + 36 ser1_tRNA + 18 ser2_tRNA + 9 ser3_tRNA + 9 serT_tRNA + 63 serV_tRNA + 108 thr1_tRNA + 18 thr2_tRNA + 9 thr3_tRNA + 9 thrU_tRNA + 27 trpT_tRNA + 36 tyr1_tRNA + 90 val1_tRNA + 45 val2_tRNA + 45 val3_tRNA. tl_elo_b1623_9_rib2, no gene assigned.
- 4576 EF-G.GTP + 416 EF-Tu.GTP.ala1-tRNA + 128 EF-Tu.GTP.ala2-tRNA + 160 EF-Tu.GTP.arg1-tRNA + 16 EF-Tu.GTP.argX-tRNA + 144 EF-Tu.GTP.asn1-tRNA + 144 EF-Tu.GTP.asp1-tRNA + 80 EF-Tu.GTP.cysT-tRNA + 144 EF-Tu.GTP.gln1-tRNA + 96 EF-Tu.GTP.gln2-tRNA + 320 EF-Tu.GTP.glu1-tRNA + 288 EF-Tu.GTP.gly1-tRNA + 16 EF-Tu.GTP.glyT-tRNA + 32 EF-Tu.GTP.glyU-tRNA + 224 EF-Tu.GTP.hisR-tRNA + 240 EF-Tu.GTP.ile1-tRNA + 16 EF-Tu.GTP.ile2-tRNA + 256 EF-Tu.GTP.leu1-tRNA + 32 EF-Tu.GTP.leu2-tRNA + 96 EF-Tu.GTP.leuU-tRNA + 64 EF-Tu.GTP.leuZ-tRNA + 176 EF-Tu.GTP.lys1-tRNA + 128 EF-Tu.GTP.met1-tRNA + 112 EF-Tu.GTP.phe1-tRNA + 144 EF-Tu.GTP.pro1-tRNA + 16 EF-Tu.GTP.pro2-tRNA + 16 EF-Tu.GTP.proL-tRNA + 48 EF-Tu.GTP.proM-tRNA + 32 EF-Tu.GTP.ser2-tRNA + 16 EF-Tu.GTP.ser3-tRNA + 128 EF-Tu.GTP.serV-tRNA + 128 EF-Tu.GTP.thr1-tRNA + 16 EF-Tu.GTP.thr2-tRNA + 32 EF-Tu.GTP.thr3-tRNA + 16 EF-Tu.GTP.thrU-tRNA + 48 EF-Tu.GTP.trpT-tRNA + 128 EF-Tu.GTP.tyr1-tRNA + 256 EF-Tu.GTP.val1-tRNA + 96 EF-Tu.GTP.val2-tRNA + 128 EF-Tu.GTP.val3-tRNA + 22880 mg2 + rib_ini_b1636_16 -> rib_70_elo1_b1636_16_cplx. tl_elo_b1636_16_rib1, no gene assigned.
- 4560 H2O + rib_70_elo1_b1636_16_cplx -> 4560 EF-G.GDP + 4560 EF-Tu.GDP + 416 ala1_tRNA + 128 ala2_tRNA + 160 arg1_tRNA + 16 argX_tRNA + 144 asn1_tRNA + 144 asp1_tRNA + 80 cysT_tRNA + 16 fmet_tRNA + 144 gln1_tRNA + 96 gln2_tRNA + 320 glu1_tRNA + 288 gly1_tRNA + 16 glyT_tRNA + 32 glyU_tRNA + 9120 H+ + 224 hisR_tRNA + 240 ile1_tRNA + 16 ile2_tRNA + 256 leu1_tRNA + 32 leu2_tRNA + 80 leuU_tRNA + 64 leuZ_tRNA + 176 lys1_tRNA + 128 met1_tRNA + 22880 mg2 + 112 phe1_tRNA + 9120 Phosphate + 144 pro1_tRNA + 16 pro2_tRNA + 16 proL_tRNA + 48 proM_tRNA + rib_70_elo2_b1636_16_cplx + 32 ser2_tRNA + 16 ser3_tRNA + 128 serV_tRNA + 128 thr1_tRNA + 16 thr2_tRNA + 32 thr3_tRNA + 16 thrU_tRNA + 48 trpT_tRNA + 128 tyr1_tRNA + 256 val1_tRNA + 96 val2_tRNA + 128 val3_tRNA. tl_elo_b1636_16_rib2, no gene assigned.
- 286 EF-G.GTP + 26 EF-Tu.GTP.ala1-tRNA + 8 EF-Tu.GTP.ala2-tRNA + 10 EF-Tu.GTP.arg1-tRNA + EF-Tu.GTP.argX-tRNA + 9 EF-Tu.GTP.asn1-tRNA + 9 EF-Tu.GTP.asp1-tRNA + 5 EF-Tu.GTP.cysT-tRNA + 9 EF-Tu.GTP.gln1-tRNA + 6 EF-Tu.GTP.gln2-tRNA + 20 EF-Tu.GTP.glu1-tRNA + 18 EF-Tu.GTP.gly1-tRNA + EF-Tu.GTP.glyT-tRNA + 2 EF-Tu.GTP.glyU-tRNA + 14 EF-Tu.GTP.hisR-tRNA + 15 EF-Tu.GTP.ile1-tRNA + EF-Tu.GTP.ile2-tRNA + 16 EF-Tu.GTP.leu1-tRNA + 2 EF-Tu.GTP.leu2-tRNA + 6 EF-Tu.GTP.leuU-tRNA + 4 EF-Tu.GTP.leuZ-tRNA + 11 EF-Tu.GTP.lys1-tRNA + 8 EF-Tu.GTP.met1-tRNA + 7 EF-Tu.GTP.phe1-tRNA + 9 EF-Tu.GTP.pro1-tRNA + EF-Tu.GTP.pro2-tRNA + EF-Tu.GTP.proL-tRNA + 3 EF-Tu.GTP.proM-tRNA + 2 EF-Tu.GTP.ser2-tRNA + EF-Tu.GTP.ser3-tRNA + 8 EF-Tu.GTP.serV-tRNA + 8 EF-Tu.GTP.thr1-tRNA + EF-Tu.GTP.thr2-tRNA + 2 EF-Tu.GTP.thr3-tRNA + EF-Tu.GTP.thrU-tRNA + 3 EF-Tu.GTP.trpT-tRNA + 8 EF-Tu.GTP.tyr1-tRNA + 16 EF-Tu.GTP.val1-tRNA + 6 EF-Tu.GTP.val2-tRNA + 8 EF-Tu.GTP.val3-tRNA + 1430 mg2 + rib_ini_b1636_1 -> rib_70_elo1_b1636_1_cplx. tl_elo_b1636_1_rib1, no gene assigned.
- 285 H2O + rib_70_elo1_b1636_1_cplx -> 285 EF-G.GDP + 285 EF-Tu.GDP + 26 ala1_tRNA + 8 ala2_tRNA + 10 arg1_tRNA + argX_tRNA + 9 asn1_tRNA + 9 asp1_tRNA + 5 cysT_tRNA + fmet_tRNA + 9 gln1_tRNA + 6 gln2_tRNA + 20 glu1_tRNA + 18 gly1_tRNA + glyT_tRNA + 2 glyU_tRNA + 570 H+ + 14 hisR_tRNA + 15 ile1_tRNA + ile2_tRNA + 16 leu1_tRNA + 2 leu2_tRNA + 5 leuU_tRNA + 4 leuZ_tRNA + 11 lys1_tRNA + 8 met1_tRNA + 1430 mg2 + 7 phe1_tRNA + 570 Phosphate + 9 pro1_tRNA + pro2_tRNA + proL_tRNA + 3 proM_tRNA + rib_70_elo2_b1636_1_cplx + 2 ser2_tRNA + ser3_tRNA + 8 serV_tRNA + 8 thr1_tRNA + thr2_tRNA + 2 thr3_tRNA + thrU_tRNA + 3 trpT_tRNA + 8 tyr1_tRNA + 16 val1_tRNA + 6 val2_tRNA + 8 val3_tRNA. tl_elo_b1636_1_rib2, no gene assigned.
- 2288 EF-G.GTP + 208 EF-Tu.GTP.ala1-tRNA + 64 EF-Tu.GTP.ala2-tRNA + 80 EF-Tu.GTP.arg1-tRNA + 8 EF-Tu.GTP.argX-tRNA + 72 EF-Tu.GTP.asn1-tRNA + 72 EF-Tu.GTP.asp1-tRNA + 40 EF-Tu.GTP.cysT-tRNA + 72 EF-Tu.GTP.gln1-tRNA + 48 EF-Tu.GTP.gln2-tRNA + 160 EF-Tu.GTP.glu1-tRNA + 144 EF-Tu.GTP.gly1-tRNA + 8 EF-Tu.GTP.glyT-tRNA + 16 EF-Tu.GTP.glyU-tRNA + 112 EF-Tu.GTP.hisR-tRNA + 120 EF-Tu.GTP.ile1-tRNA + 8 EF-Tu.GTP.ile2-tRNA + 128 EF-Tu.GTP.leu1-tRNA + 16 EF-Tu.GTP.leu2-tRNA + 48 EF-Tu.GTP.leuU-tRNA + 32 EF-Tu.GTP.leuZ-tRNA + 88 EF-Tu.GTP.lys1-tRNA + 64 EF-Tu.GTP.met1-tRNA + 56 EF-Tu.GTP.phe1-tRNA + 72 EF-Tu.GTP.pro1-tRNA + 8 EF-Tu.GTP.pro2-tRNA + 8 EF-Tu.GTP.proL-tRNA + 24 EF-Tu.GTP.proM-tRNA + 16 EF-Tu.GTP.ser2-tRNA + 8 EF-Tu.GTP.ser3-tRNA + 64 EF-Tu.GTP.serV-tRNA + 64 EF-Tu.GTP.thr1-tRNA + 8 EF-Tu.GTP.thr2-tRNA + 16 EF-Tu.GTP.thr3-tRNA + 8 EF-Tu.GTP.thrU-tRNA + 24 EF-Tu.GTP.trpT-tRNA + 64 EF-Tu.GTP.tyr1-tRNA + 128 EF-Tu.GTP.val1-tRNA + 48 EF-Tu.GTP.val2-tRNA + 64 EF-Tu.GTP.val3-tRNA + 11440 mg2 + rib_ini_b1636_8 -> rib_70_elo1_b1636_8_cplx. tl_elo_b1636_8_rib1, no gene assigned.
- 2280 H2O + rib_70_elo1_b1636_8_cplx -> 2280 EF-G.GDP + 2280 EF-Tu.GDP + 208 ala1_tRNA + 64 ala2_tRNA + 80 arg1_tRNA + 8 argX_tRNA + 72 asn1_tRNA + 72 asp1_tRNA + 40 cysT_tRNA + 8 fmet_tRNA + 72 gln1_tRNA + 48 gln2_tRNA + 160 glu1_tRNA + 144 gly1_tRNA + 8 glyT_tRNA + 16 glyU_tRNA + 4560 H+ + 112 hisR_tRNA + 120 ile1_tRNA + 8 ile2_tRNA + 128 leu1_tRNA + 16 leu2_tRNA + 40 leuU_tRNA + 32 leuZ_tRNA + 88 lys1_tRNA + 64 met1_tRNA + 11440 mg2 + 56 phe1_tRNA + 4560 Phosphate + 72 pro1_tRNA + 8 pro2_tRNA + 8 proL_tRNA + 24 proM_tRNA + rib_70_elo2_b1636_8_cplx + 16 ser2_tRNA + 8 ser3_tRNA + 64 serV_tRNA + 64 thr1_tRNA + 8 thr2_tRNA + 16 thr3_tRNA + 8 thrU_tRNA + 24 trpT_tRNA + 64 tyr1_tRNA + 128 val1_tRNA + 48 val2_tRNA + 64 val3_tRNA. tl_elo_b1636_8_rib2, no gene assigned.
- 5076 EF-G.GTP + 324 EF-Tu.GTP.ala1-tRNA + 108 EF-Tu.GTP.ala2-tRNA + 228 EF-Tu.GTP.arg1-tRNA + 12 EF-Tu.GTP.argX-tRNA + 240 EF-Tu.GTP.asn1-tRNA + 288 EF-Tu.GTP.asp1-tRNA + 84 EF-Tu.GTP.cysT-tRNA + 264 EF-Tu.GTP.gln1-tRNA + 60 EF-Tu.GTP.gln2-tRNA + 372 EF-Tu.GTP.glu1-tRNA + 360 EF-Tu.GTP.gly1-tRNA + 12 EF-Tu.GTP.glyT-tRNA + 36 EF-Tu.GTP.glyU-tRNA + 72 EF-Tu.GTP.hisR-tRNA + 240 EF-Tu.GTP.ile1-tRNA + 336 EF-Tu.GTP.leu1-tRNA + 96 EF-Tu.GTP.leu2-tRNA + 48 EF-Tu.GTP.leuU-tRNA + 48 EF-Tu.GTP.leuZ-tRNA + 336 EF-Tu.GTP.lys1-tRNA + 72 EF-Tu.GTP.met1-tRNA + 300 EF-Tu.GTP.phe1-tRNA + 108 EF-Tu.GTP.pro1-tRNA + 36 EF-Tu.GTP.pro2-tRNA + 12 EF-Tu.GTP.proM-tRNA + 60 EF-Tu.GTP.ser1-tRNA + 60 EF-Tu.GTP.ser2-tRNA + 12 EF-Tu.GTP.ser3-tRNA + 120 EF-Tu.GTP.serV-tRNA + 132 EF-Tu.GTP.thr1-tRNA + 96 EF-Tu.GTP.thr2-tRNA + 24 EF-Tu.GTP.thr3-tRNA + 72 EF-Tu.GTP.trpT-tRNA + 132 EF-Tu.GTP.tyr1-tRNA + 132 EF-Tu.GTP.val1-tRNA + 24 EF-Tu.GTP.val2-tRNA + 120 EF-Tu.GTP.val3-tRNA + 25380 mg2 + rib_ini_b1637_12 -> rib_70_elo1_b1637_12_cplx. tl_elo_b1637_12_rib1, no gene assigned.
- 5064 H2O + rib_70_elo1_b1637_12_cplx -> 5064 EF-G.GDP + 5064 EF-Tu.GDP + 324 ala1_tRNA + 108 ala2_tRNA + 228 arg1_tRNA + 12 argX_tRNA + 240 asn1_tRNA + 288 asp1_tRNA + 84 cysT_tRNA + 12 fmet_tRNA + 264 gln1_tRNA + 60 gln2_tRNA + 372 glu1_tRNA + 360 gly1_tRNA + 12 glyT_tRNA + 36 glyU_tRNA + 10128 H+ + 72 hisR_tRNA + 240 ile1_tRNA + 336 leu1_tRNA + 96 leu2_tRNA + 48 leuU_tRNA + 48 leuZ_tRNA + 324 lys1_tRNA + 72 met1_tRNA + 25380 mg2 + 300 phe1_tRNA + 10128 Phosphate + 108 pro1_tRNA + 36 pro2_tRNA + 12 proM_tRNA + rib_70_elo2_b1637_12_cplx + 60 ser1_tRNA + 60 ser2_tRNA + 12 ser3_tRNA + 120 serV_tRNA + 132 thr1_tRNA + 96 thr2_tRNA + 24 thr3_tRNA + 72 trpT_tRNA + 132 tyr1_tRNA + 132 val1_tRNA + 24 val2_tRNA + 120 val3_tRNA. tl_elo_b1637_12_rib2, no gene assigned.
- 423 EF-G.GTP + 27 EF-Tu.GTP.ala1-tRNA + 9 EF-Tu.GTP.ala2-tRNA + 19 EF-Tu.GTP.arg1-tRNA + EF-Tu.GTP.argX-tRNA + 20 EF-Tu.GTP.asn1-tRNA + 24 EF-Tu.GTP.asp1-tRNA + 7 EF-Tu.GTP.cysT-tRNA + 22 EF-Tu.GTP.gln1-tRNA + 5 EF-Tu.GTP.gln2-tRNA + 31 EF-Tu.GTP.glu1-tRNA + 30 EF-Tu.GTP.gly1-tRNA + EF-Tu.GTP.glyT-tRNA + 3 EF-Tu.GTP.glyU-tRNA + 6 EF-Tu.GTP.hisR-tRNA + 20 EF-Tu.GTP.ile1-tRNA + 28 EF-Tu.GTP.leu1-tRNA + 8 EF-Tu.GTP.leu2-tRNA + 4 EF-Tu.GTP.leuU-tRNA + 4 EF-Tu.GTP.leuZ-tRNA + 28 EF-Tu.GTP.lys1-tRNA + 6 EF-Tu.GTP.met1-tRNA + 25 EF-Tu.GTP.phe1-tRNA + 9 EF-Tu.GTP.pro1-tRNA + 3 EF-Tu.GTP.pro2-tRNA + EF-Tu.GTP.proM-tRNA + 5 EF-Tu.GTP.ser1-tRNA + 5 EF-Tu.GTP.ser2-tRNA + EF-Tu.GTP.ser3-tRNA + 10 EF-Tu.GTP.serV-tRNA + 11 EF-Tu.GTP.thr1-tRNA + 8 EF-Tu.GTP.thr2-tRNA + 2 EF-Tu.GTP.thr3-tRNA + 6 EF-Tu.GTP.trpT-tRNA + 11 EF-Tu.GTP.tyr1-tRNA + 11 EF-Tu.GTP.val1-tRNA + 2 EF-Tu.GTP.val2-tRNA + 10 EF-Tu.GTP.val3-tRNA + 2115 mg2 + rib_ini_b1637_1 -> rib_70_elo1_b1637_1_cplx. tl_elo_b1637_1_rib1, no gene assigned.
- 422 H2O + rib_70_elo1_b1637_1_cplx -> 422 EF-G.GDP + 422 EF-Tu.GDP + 27 ala1_tRNA + 9 ala2_tRNA + 19 arg1_tRNA + argX_tRNA + 20 asn1_tRNA + 24 asp1_tRNA + 7 cysT_tRNA + fmet_tRNA + 22 gln1_tRNA + 5 gln2_tRNA + 31 glu1_tRNA + 30 gly1_tRNA + glyT_tRNA + 3 glyU_tRNA + 844 H+ + 6 hisR_tRNA + 20 ile1_tRNA + 28 leu1_tRNA + 8 leu2_tRNA + 4 leuU_tRNA + 4 leuZ_tRNA + 27 lys1_tRNA + 6 met1_tRNA + 2115 mg2 + 25 phe1_tRNA + 844 Phosphate + 9 pro1_tRNA + 3 pro2_tRNA + proM_tRNA + rib_70_elo2_b1637_1_cplx + 5 ser1_tRNA + 5 ser2_tRNA + ser3_tRNA + 10 serV_tRNA + 11 thr1_tRNA + 8 thr2_tRNA + 2 thr3_tRNA + 6 trpT_tRNA + 11 tyr1_tRNA + 11 val1_tRNA + 2 val2_tRNA + 10 val3_tRNA. tl_elo_b1637_1_rib2, no gene assigned.
- 10152 EF-G.GTP + 648 EF-Tu.GTP.ala1-tRNA + 216 EF-Tu.GTP.ala2-tRNA + 456 EF-Tu.GTP.arg1-tRNA + 24 EF-Tu.GTP.argX-tRNA + 480 EF-Tu.GTP.asn1-tRNA + 576 EF-Tu.GTP.asp1-tRNA + 168 EF-Tu.GTP.cysT-tRNA + 528 EF-Tu.GTP.gln1-tRNA + 120 EF-Tu.GTP.gln2-tRNA + 744 EF-Tu.GTP.glu1-tRNA + 720 EF-Tu.GTP.gly1-tRNA + 24 EF-Tu.GTP.glyT-tRNA + 72 EF-Tu.GTP.glyU-tRNA + 144 EF-Tu.GTP.hisR-tRNA + 480 EF-Tu.GTP.ile1-tRNA + 672 EF-Tu.GTP.leu1-tRNA + 192 EF-Tu.GTP.leu2-tRNA + 96 EF-Tu.GTP.leuU-tRNA + 96 EF-Tu.GTP.leuZ-tRNA + 672 EF-Tu.GTP.lys1-tRNA + 144 EF-Tu.GTP.met1-tRNA + 600 EF-Tu.GTP.phe1-tRNA + 216 EF-Tu.GTP.pro1-tRNA + 72 EF-Tu.GTP.pro2-tRNA + 24 EF-Tu.GTP.proM-tRNA + 120 EF-Tu.GTP.ser1-tRNA + 120 EF-Tu.GTP.ser2-tRNA + 24 EF-Tu.GTP.ser3-tRNA + 240 EF-Tu.GTP.serV-tRNA + 264 EF-Tu.GTP.thr1-tRNA + 192 EF-Tu.GTP.thr2-tRNA + 48 EF-Tu.GTP.thr3-tRNA + 144 EF-Tu.GTP.trpT-tRNA + 264 EF-Tu.GTP.tyr1-tRNA + 264 EF-Tu.GTP.val1-tRNA + 48 EF-Tu.GTP.val2-tRNA + 240 EF-Tu.GTP.val3-tRNA + 50760 mg2 + rib_ini_b1637_24 -> rib_70_elo1_b1637_24_cplx. tl_elo_b1637_24_rib1, no gene assigned.
- 10128 H2O + rib_70_elo1_b1637_24_cplx -> 10128 EF-G.GDP + 10128 EF-Tu.GDP + 648 ala1_tRNA + 216 ala2_tRNA + 456 arg1_tRNA + 24 argX_tRNA + 480 asn1_tRNA + 576 asp1_tRNA + 168 cysT_tRNA + 24 fmet_tRNA + 528 gln1_tRNA + 120 gln2_tRNA + 744 glu1_tRNA + 720 gly1_tRNA + 24 glyT_tRNA + 72 glyU_tRNA + 20256 H+ + 144 hisR_tRNA + 480 ile1_tRNA + 672 leu1_tRNA + 192 leu2_tRNA + 96 leuU_tRNA + 96 leuZ_tRNA + 648 lys1_tRNA + 144 met1_tRNA + 50760 mg2 + 600 phe1_tRNA + 20256 Phosphate + 216 pro1_tRNA + 72 pro2_tRNA + 24 proM_tRNA + rib_70_elo2_b1637_24_cplx + 120 ser1_tRNA + 120 ser2_tRNA + 24 ser3_tRNA + 240 serV_tRNA + 264 thr1_tRNA + 192 thr2_tRNA + 48 thr3_tRNA + 144 trpT_tRNA + 264 tyr1_tRNA + 264 val1_tRNA + 48 val2_tRNA + 240 val3_tRNA. tl_elo_b1637_24_rib2, no gene assigned.
- 2604 EF-G.GTP + 120 EF-Tu.GTP.ala1-tRNA + 36 EF-Tu.GTP.ala2-tRNA + 240 EF-Tu.GTP.arg1-tRNA + 60 EF-Tu.GTP.asn1-tRNA + 132 EF-Tu.GTP.asp1-tRNA + 12 EF-Tu.GTP.cysT-tRNA + 144 EF-Tu.GTP.gln1-tRNA + 36 EF-Tu.GTP.gln2-tRNA + 204 EF-Tu.GTP.glu1-tRNA + 144 EF-Tu.GTP.gly1-tRNA + 12 EF-Tu.GTP.glyU-tRNA + 96 EF-Tu.GTP.hisR-tRNA + 108 EF-Tu.GTP.ile1-tRNA + 84 EF-Tu.GTP.leu1-tRNA + 36 EF-Tu.GTP.leu2-tRNA + 132 EF-Tu.GTP.leuU-tRNA + 36 EF-Tu.GTP.leuZ-tRNA + 144 EF-Tu.GTP.lys1-tRNA + 48 EF-Tu.GTP.met1-tRNA + 120 EF-Tu.GTP.phe1-tRNA + 48 EF-Tu.GTP.pro1-tRNA + 24 EF-Tu.GTP.pro2-tRNA + 24 EF-Tu.GTP.proL-tRNA + 24 EF-Tu.GTP.proM-tRNA + 12 EF-Tu.GTP.ser1-tRNA + 36 EF-Tu.GTP.ser2-tRNA + 24 EF-Tu.GTP.ser3-tRNA + 96 EF-Tu.GTP.serV-tRNA + 72 EF-Tu.GTP.thr1-tRNA + 12 EF-Tu.GTP.thr2-tRNA + 72 EF-Tu.GTP.trpT-tRNA + 72 EF-Tu.GTP.tyr1-tRNA + 84 EF-Tu.GTP.val1-tRNA + 24 EF-Tu.GTP.val2-tRNA + 36 EF-Tu.GTP.val3-tRNA + 13020 mg2 + rib_ini_b1638_12 -> rib_70_elo1_b1638_12_cplx. tl_elo_b1638_12_rib1, no gene assigned.
- 2592 H2O + rib_70_elo1_b1638_12_cplx -> 2592 EF-G.GDP + 2592 EF-Tu.GDP + 120 ala1_tRNA + 36 ala2_tRNA + 240 arg1_tRNA + 60 asn1_tRNA + 132 asp1_tRNA + 12 cysT_tRNA + 12 fmet_tRNA + 144 gln1_tRNA + 36 gln2_tRNA + 204 glu1_tRNA + 144 gly1_tRNA + 12 glyU_tRNA + 5184 H+ + 96 hisR_tRNA + 108 ile1_tRNA + 84 leu1_tRNA + 36 leu2_tRNA + 132 leuU_tRNA + 36 leuZ_tRNA + 144 lys1_tRNA + 48 met1_tRNA + 13020 mg2 + 120 phe1_tRNA + 5184 Phosphate + 48 pro1_tRNA + 24 pro2_tRNA + 12 proL_tRNA + 24 proM_tRNA + rib_70_elo2_b1638_12_cplx + 12 ser1_tRNA + 36 ser2_tRNA + 24 ser3_tRNA + 96 serV_tRNA + 72 thr1_tRNA + 12 thr2_tRNA + 72 trpT_tRNA + 72 tyr1_tRNA + 84 val1_tRNA + 24 val2_tRNA + 36 val3_tRNA. tl_elo_b1638_12_rib2, no gene assigned.
- 217 EF-G.GTP + 10 EF-Tu.GTP.ala1-tRNA + 3 EF-Tu.GTP.ala2-tRNA + 20 EF-Tu.GTP.arg1-tRNA + 5 EF-Tu.GTP.asn1-tRNA + 11 EF-Tu.GTP.asp1-tRNA + EF-Tu.GTP.cysT-tRNA + 12 EF-Tu.GTP.gln1-tRNA + 3 EF-Tu.GTP.gln2-tRNA + 17 EF-Tu.GTP.glu1-tRNA + 12 EF-Tu.GTP.gly1-tRNA + EF-Tu.GTP.glyU-tRNA + 8 EF-Tu.GTP.hisR-tRNA + 9 EF-Tu.GTP.ile1-tRNA + 7 EF-Tu.GTP.leu1-tRNA + 3 EF-Tu.GTP.leu2-tRNA + 11 EF-Tu.GTP.leuU-tRNA + 3 EF-Tu.GTP.leuZ-tRNA + 12 EF-Tu.GTP.lys1-tRNA + 4 EF-Tu.GTP.met1-tRNA + 10 EF-Tu.GTP.phe1-tRNA + 4 EF-Tu.GTP.pro1-tRNA + 2 EF-Tu.GTP.pro2-tRNA + 2 EF-Tu.GTP.proL-tRNA + 2 EF-Tu.GTP.proM-tRNA + EF-Tu.GTP.ser1-tRNA + 3 EF-Tu.GTP.ser2-tRNA + 2 EF-Tu.GTP.ser3-tRNA + 8 EF-Tu.GTP.serV-tRNA + 6 EF-Tu.GTP.thr1-tRNA + EF-Tu.GTP.thr2-tRNA + 6 EF-Tu.GTP.trpT-tRNA + 6 EF-Tu.GTP.tyr1-tRNA + 7 EF-Tu.GTP.val1-tRNA + 2 EF-Tu.GTP.val2-tRNA + 3 EF-Tu.GTP.val3-tRNA + 1085 mg2 + rib_ini_b1638_1 -> rib_70_elo1_b1638_1_cplx. tl_elo_b1638_1_rib1, no gene assigned.
- 216 H2O + rib_70_elo1_b1638_1_cplx -> 216 EF-G.GDP + 216 EF-Tu.GDP + 10 ala1_tRNA + 3 ala2_tRNA + 20 arg1_tRNA + 5 asn1_tRNA + 11 asp1_tRNA + cysT_tRNA + fmet_tRNA + 12 gln1_tRNA + 3 gln2_tRNA + 17 glu1_tRNA + 12 gly1_tRNA + glyU_tRNA + 432 H+ + 8 hisR_tRNA + 9 ile1_tRNA + 7 leu1_tRNA + 3 leu2_tRNA + 11 leuU_tRNA + 3 leuZ_tRNA + 12 lys1_tRNA + 4 met1_tRNA + 1085 mg2 + 10 phe1_tRNA + 432 Phosphate + 4 pro1_tRNA + 2 pro2_tRNA + proL_tRNA + 2 proM_tRNA + rib_70_elo2_b1638_1_cplx + ser1_tRNA + 3 ser2_tRNA + 2 ser3_tRNA + 8 serV_tRNA + 6 thr1_tRNA + thr2_tRNA + 6 trpT_tRNA + 6 tyr1_tRNA + 7 val1_tRNA + 2 val2_tRNA + 3 val3_tRNA. tl_elo_b1638_1_rib2, no gene assigned.
- 1302 EF-G.GTP + 60 EF-Tu.GTP.ala1-tRNA + 18 EF-Tu.GTP.ala2-tRNA + 120 EF-Tu.GTP.arg1-tRNA + 30 EF-Tu.GTP.asn1-tRNA + 66 EF-Tu.GTP.asp1-tRNA + 6 EF-Tu.GTP.cysT-tRNA + 72 EF-Tu.GTP.gln1-tRNA + 18 EF-Tu.GTP.gln2-tRNA + 102 EF-Tu.GTP.glu1-tRNA + 72 EF-Tu.GTP.gly1-tRNA + 6 EF-Tu.GTP.glyU-tRNA + 48 EF-Tu.GTP.hisR-tRNA + 54 EF-Tu.GTP.ile1-tRNA + 42 EF-Tu.GTP.leu1-tRNA + 18 EF-Tu.GTP.leu2-tRNA + 66 EF-Tu.GTP.leuU-tRNA + 18 EF-Tu.GTP.leuZ-tRNA + 72 EF-Tu.GTP.lys1-tRNA + 24 EF-Tu.GTP.met1-tRNA + 60 EF-Tu.GTP.phe1-tRNA + 24 EF-Tu.GTP.pro1-tRNA + 12 EF-Tu.GTP.pro2-tRNA + 12 EF-Tu.GTP.proL-tRNA + 12 EF-Tu.GTP.proM-tRNA + 6 EF-Tu.GTP.ser1-tRNA + 18 EF-Tu.GTP.ser2-tRNA + 12 EF-Tu.GTP.ser3-tRNA + 48 EF-Tu.GTP.serV-tRNA + 36 EF-Tu.GTP.thr1-tRNA + 6 EF-Tu.GTP.thr2-tRNA + 36 EF-Tu.GTP.trpT-tRNA + 36 EF-Tu.GTP.tyr1-tRNA + 42 EF-Tu.GTP.val1-tRNA + 12 EF-Tu.GTP.val2-tRNA + 18 EF-Tu.GTP.val3-tRNA + 6510 mg2 + rib_ini_b1638_6 -> rib_70_elo1_b1638_6_cplx. tl_elo_b1638_6_rib1, no gene assigned.
- 1296 H2O + rib_70_elo1_b1638_6_cplx -> 1296 EF-G.GDP + 1296 EF-Tu.GDP + 60 ala1_tRNA + 18 ala2_tRNA + 120 arg1_tRNA + 30 asn1_tRNA + 66 asp1_tRNA + 6 cysT_tRNA + 6 fmet_tRNA + 72 gln1_tRNA + 18 gln2_tRNA + 102 glu1_tRNA + 72 gly1_tRNA + 6 glyU_tRNA + 2592 H+ + 48 hisR_tRNA + 54 ile1_tRNA + 42 leu1_tRNA + 18 leu2_tRNA + 66 leuU_tRNA + 18 leuZ_tRNA + 72 lys1_tRNA + 24 met1_tRNA + 6510 mg2 + 60 phe1_tRNA + 2592 Phosphate + 24 pro1_tRNA + 12 pro2_tRNA + 6 proL_tRNA + 12 proM_tRNA + rib_70_elo2_b1638_6_cplx + 6 ser1_tRNA + 18 ser2_tRNA + 12 ser3_tRNA + 48 serV_tRNA + 36 thr1_tRNA + 6 thr2_tRNA + 36 trpT_tRNA + 36 tyr1_tRNA + 42 val1_tRNA + 12 val2_tRNA + 18 val3_tRNA. tl_elo_b1638_6_rib2, no gene assigned.
- 3680 EF-G.GTP + 280 EF-Tu.GTP.ala1-tRNA + 100 EF-Tu.GTP.ala2-tRNA + 150 EF-Tu.GTP.arg1-tRNA + 10 EF-Tu.GTP.argU-tRNA + 30 EF-Tu.GTP.argX-tRNA + 120 EF-Tu.GTP.asn1-tRNA + 200 EF-Tu.GTP.asp1-tRNA + 40 EF-Tu.GTP.cysT-tRNA + 130 EF-Tu.GTP.gln1-tRNA + 90 EF-Tu.GTP.gln2-tRNA + 130 EF-Tu.GTP.glu1-tRNA + 280 EF-Tu.GTP.gly1-tRNA + 80 EF-Tu.GTP.glyT-tRNA + 40 EF-Tu.GTP.glyU-tRNA + 90 EF-Tu.GTP.hisR-tRNA + 170 EF-Tu.GTP.ile1-tRNA + 10 EF-Tu.GTP.ile2-tRNA + 190 EF-Tu.GTP.leu1-tRNA + 90 EF-Tu.GTP.leu2-tRNA + 140 EF-Tu.GTP.leuU-tRNA + 10 EF-Tu.GTP.leuW-tRNA + 30 EF-Tu.GTP.leuZ-tRNA + 70 EF-Tu.GTP.lys1-tRNA + 80 EF-Tu.GTP.met1-tRNA + 100 EF-Tu.GTP.phe1-tRNA + 100 EF-Tu.GTP.pro1-tRNA + 60 EF-Tu.GTP.pro2-tRNA + 20 EF-Tu.GTP.proL-tRNA + 50 EF-Tu.GTP.proM-tRNA + 10 EF-Tu.GTP.ser1-tRNA + 20 EF-Tu.GTP.ser2-tRNA + 30 EF-Tu.GTP.ser3-tRNA + 20 EF-Tu.GTP.serT-tRNA + 90 EF-Tu.GTP.serV-tRNA + 110 EF-Tu.GTP.thr1-tRNA + 30 EF-Tu.GTP.thr2-tRNA + 40 EF-Tu.GTP.thr3-tRNA + 40 EF-Tu.GTP.thrU-tRNA + 80 EF-Tu.GTP.trpT-tRNA + 50 EF-Tu.GTP.tyr1-tRNA + 110 EF-Tu.GTP.val1-tRNA + 60 EF-Tu.GTP.val2-tRNA + 100 EF-Tu.GTP.val3-tRNA + 18400 mg2 + rib_ini_b1640_10 -> rib_70_elo1_b1640_10_cplx. tl_elo_b1640_10_rib1, no gene assigned.
- 3670 H2O + rib_70_elo1_b1640_10_cplx -> 3670 EF-G.GDP + 3670 EF-Tu.GDP + 280 ala1_tRNA + 100 ala2_tRNA + 150 arg1_tRNA + 10 argU_tRNA + 30 argX_tRNA + 120 asn1_tRNA + 200 asp1_tRNA + 40 cysT_tRNA + 10 fmet_tRNA + 130 gln1_tRNA + 90 gln2_tRNA + 130 glu1_tRNA + 280 gly1_tRNA + 80 glyT_tRNA + 40 glyU_tRNA + 7340 H+ + 90 hisR_tRNA + 170 ile1_tRNA + 10 ile2_tRNA + 190 leu1_tRNA + 90 leu2_tRNA + 140 leuU_tRNA + 10 leuW_tRNA + 30 leuZ_tRNA + 70 lys1_tRNA + 80 met1_tRNA + 18400 mg2 + 100 phe1_tRNA + 7340 Phosphate + 90 pro1_tRNA + 60 pro2_tRNA + 20 proL_tRNA + 50 proM_tRNA + rib_70_elo2_b1640_10_cplx + 10 ser1_tRNA + 20 ser2_tRNA + 30 ser3_tRNA + 20 serT_tRNA + 90 serV_tRNA + 110 thr1_tRNA + 30 thr2_tRNA + 40 thr3_tRNA + 40 thrU_tRNA + 80 trpT_tRNA + 50 tyr1_tRNA + 110 val1_tRNA + 60 val2_tRNA + 100 val3_tRNA. tl_elo_b1640_10_rib2, no gene assigned.
- 368 EF-G.GTP + 28 EF-Tu.GTP.ala1-tRNA + 10 EF-Tu.GTP.ala2-tRNA + 15 EF-Tu.GTP.arg1-tRNA + EF-Tu.GTP.argU-tRNA + 3 EF-Tu.GTP.argX-tRNA + 12 EF-Tu.GTP.asn1-tRNA + 20 EF-Tu.GTP.asp1-tRNA + 4 EF-Tu.GTP.cysT-tRNA + 13 EF-Tu.GTP.gln1-tRNA + 9 EF-Tu.GTP.gln2-tRNA + 13 EF-Tu.GTP.glu1-tRNA + 28 EF-Tu.GTP.gly1-tRNA + 8 EF-Tu.GTP.glyT-tRNA + 4 EF-Tu.GTP.glyU-tRNA + 9 EF-Tu.GTP.hisR-tRNA + 17 EF-Tu.GTP.ile1-tRNA + EF-Tu.GTP.ile2-tRNA + 19 EF-Tu.GTP.leu1-tRNA + 9 EF-Tu.GTP.leu2-tRNA + 14 EF-Tu.GTP.leuU-tRNA + EF-Tu.GTP.leuW-tRNA + 3 EF-Tu.GTP.leuZ-tRNA + 7 EF-Tu.GTP.lys1-tRNA + 8 EF-Tu.GTP.met1-tRNA + 10 EF-Tu.GTP.phe1-tRNA + 10 EF-Tu.GTP.pro1-tRNA + 6 EF-Tu.GTP.pro2-tRNA + 2 EF-Tu.GTP.proL-tRNA + 5 EF-Tu.GTP.proM-tRNA + EF-Tu.GTP.ser1-tRNA + 2 EF-Tu.GTP.ser2-tRNA + 3 EF-Tu.GTP.ser3-tRNA + 2 EF-Tu.GTP.serT-tRNA + 9 EF-Tu.GTP.serV-tRNA + 11 EF-Tu.GTP.thr1-tRNA + 3 EF-Tu.GTP.thr2-tRNA + 4 EF-Tu.GTP.thr3-tRNA + 4 EF-Tu.GTP.thrU-tRNA + 8 EF-Tu.GTP.trpT-tRNA + 5 EF-Tu.GTP.tyr1-tRNA + 11 EF-Tu.GTP.val1-tRNA + 6 EF-Tu.GTP.val2-tRNA + 10 EF-Tu.GTP.val3-tRNA + 1840 mg2 + rib_ini_b1640_1 -> rib_70_elo1_b1640_1_cplx. tl_elo_b1640_1_rib1, no gene assigned.
- 367 H2O + rib_70_elo1_b1640_1_cplx -> 367 EF-G.GDP + 367 EF-Tu.GDP + 28 ala1_tRNA + 10 ala2_tRNA + 15 arg1_tRNA + argU_tRNA + 3 argX_tRNA + 12 asn1_tRNA + 20 asp1_tRNA + 4 cysT_tRNA + fmet_tRNA + 13 gln1_tRNA + 9 gln2_tRNA + 13 glu1_tRNA + 28 gly1_tRNA + 8 glyT_tRNA + 4 glyU_tRNA + 734 H+ + 9 hisR_tRNA + 17 ile1_tRNA + ile2_tRNA + 19 leu1_tRNA + 9 leu2_tRNA + 14 leuU_tRNA + leuW_tRNA + 3 leuZ_tRNA + 7 lys1_tRNA + 8 met1_tRNA + 1840 mg2 + 10 phe1_tRNA + 734 Phosphate + 9 pro1_tRNA + 6 pro2_tRNA + 2 proL_tRNA + 5 proM_tRNA + rib_70_elo2_b1640_1_cplx + ser1_tRNA + 2 ser2_tRNA + 3 ser3_tRNA + 2 serT_tRNA + 9 serV_tRNA + 11 thr1_tRNA + 3 thr2_tRNA + 4 thr3_tRNA + 4 thrU_tRNA + 8 trpT_tRNA + 5 tyr1_tRNA + 11 val1_tRNA + 6 val2_tRNA + 10 val3_tRNA. tl_elo_b1640_1_rib2, no gene assigned.
- 7728 EF-G.GTP + 588 EF-Tu.GTP.ala1-tRNA + 210 EF-Tu.GTP.ala2-tRNA + 315 EF-Tu.GTP.arg1-tRNA + 21 EF-Tu.GTP.argU-tRNA + 63 EF-Tu.GTP.argX-tRNA + 252 EF-Tu.GTP.asn1-tRNA + 420 EF-Tu.GTP.asp1-tRNA + 84 EF-Tu.GTP.cysT-tRNA + 273 EF-Tu.GTP.gln1-tRNA + 189 EF-Tu.GTP.gln2-tRNA + 273 EF-Tu.GTP.glu1-tRNA + 588 EF-Tu.GTP.gly1-tRNA + 168 EF-Tu.GTP.glyT-tRNA + 84 EF-Tu.GTP.glyU-tRNA + 189 EF-Tu.GTP.hisR-tRNA + 357 EF-Tu.GTP.ile1-tRNA + 21 EF-Tu.GTP.ile2-tRNA + 399 EF-Tu.GTP.leu1-tRNA + 189 EF-Tu.GTP.leu2-tRNA + 294 EF-Tu.GTP.leuU-tRNA + 21 EF-Tu.GTP.leuW-tRNA + 63 EF-Tu.GTP.leuZ-tRNA + 147 EF-Tu.GTP.lys1-tRNA + 168 EF-Tu.GTP.met1-tRNA + 210 EF-Tu.GTP.phe1-tRNA + 210 EF-Tu.GTP.pro1-tRNA + 126 EF-Tu.GTP.pro2-tRNA + 42 EF-Tu.GTP.proL-tRNA + 105 EF-Tu.GTP.proM-tRNA + 21 EF-Tu.GTP.ser1-tRNA + 42 EF-Tu.GTP.ser2-tRNA + 63 EF-Tu.GTP.ser3-tRNA + 42 EF-Tu.GTP.serT-tRNA + 189 EF-Tu.GTP.serV-tRNA + 231 EF-Tu.GTP.thr1-tRNA + 63 EF-Tu.GTP.thr2-tRNA + 84 EF-Tu.GTP.thr3-tRNA + 84 EF-Tu.GTP.thrU-tRNA + 168 EF-Tu.GTP.trpT-tRNA + 105 EF-Tu.GTP.tyr1-tRNA + 231 EF-Tu.GTP.val1-tRNA + 126 EF-Tu.GTP.val2-tRNA + 210 EF-Tu.GTP.val3-tRNA + 38640 mg2 + rib_ini_b1640_21 -> rib_70_elo1_b1640_21_cplx. tl_elo_b1640_21_rib1, no gene assigned.
- 7707 H2O + rib_70_elo1_b1640_21_cplx -> 7707 EF-G.GDP + 7707 EF-Tu.GDP + 588 ala1_tRNA + 210 ala2_tRNA + 315 arg1_tRNA + 21 argU_tRNA + 63 argX_tRNA + 252 asn1_tRNA + 420 asp1_tRNA + 84 cysT_tRNA + 21 fmet_tRNA + 273 gln1_tRNA + 189 gln2_tRNA + 273 glu1_tRNA + 588 gly1_tRNA + 168 glyT_tRNA + 84 glyU_tRNA + 15414 H+ + 189 hisR_tRNA + 357 ile1_tRNA + 21 ile2_tRNA + 399 leu1_tRNA + 189 leu2_tRNA + 294 leuU_tRNA + 21 leuW_tRNA + 63 leuZ_tRNA + 147 lys1_tRNA + 168 met1_tRNA + 38640 mg2 + 210 phe1_tRNA + 15414 Phosphate + 189 pro1_tRNA + 126 pro2_tRNA + 42 proL_tRNA + 105 proM_tRNA + rib_70_elo2_b1640_21_cplx + 21 ser1_tRNA + 42 ser2_tRNA + 63 ser3_tRNA + 42 serT_tRNA + 189 serV_tRNA + 231 thr1_tRNA + 63 thr2_tRNA + 84 thr3_tRNA + 84 thrU_tRNA + 168 trpT_tRNA + 105 tyr1_tRNA + 231 val1_tRNA + 126 val2_tRNA + 210 val3_tRNA. tl_elo_b1640_21_rib2, no gene assigned.
- 1720 EF-G.GTP + 120 EF-Tu.GTP.ala1-tRNA + 80 EF-Tu.GTP.ala2-tRNA + 30 EF-Tu.GTP.arg1-tRNA + 50 EF-Tu.GTP.asn1-tRNA + 110 EF-Tu.GTP.asp1-tRNA + 20 EF-Tu.GTP.cysT-tRNA + 20 EF-Tu.GTP.gln1-tRNA + 40 EF-Tu.GTP.gln2-tRNA + 100 EF-Tu.GTP.glu1-tRNA + 180 EF-Tu.GTP.gly1-tRNA + 10 EF-Tu.GTP.glyT-tRNA + 50 EF-Tu.GTP.glyU-tRNA + 70 EF-Tu.GTP.hisR-tRNA + 70 EF-Tu.GTP.ile1-tRNA + 110 EF-Tu.GTP.leu1-tRNA + 20 EF-Tu.GTP.leuU-tRNA + 20 EF-Tu.GTP.leuZ-tRNA + 140 EF-Tu.GTP.lys1-tRNA + 30 EF-Tu.GTP.met1-tRNA + 30 EF-Tu.GTP.phe1-tRNA + 10 EF-Tu.GTP.pro1-tRNA + 30 EF-Tu.GTP.pro2-tRNA + 30 EF-Tu.GTP.proL-tRNA + 30 EF-Tu.GTP.proM-tRNA + 20 EF-Tu.GTP.ser1-tRNA + 20 EF-Tu.GTP.ser3-tRNA + 20 EF-Tu.GTP.serT-tRNA + 50 EF-Tu.GTP.serV-tRNA + 60 EF-Tu.GTP.thr1-tRNA + 10 EF-Tu.GTP.thr2-tRNA + 10 EF-Tu.GTP.thr3-tRNA + 10 EF-Tu.GTP.tyr1-tRNA + 20 EF-Tu.GTP.val1-tRNA + 70 EF-Tu.GTP.val2-tRNA + 30 EF-Tu.GTP.val3-tRNA + 8600 mg2 + rib_ini_b1646_10 -> rib_70_elo1_b1646_10_cplx. tl_elo_b1646_10_rib1, no gene assigned.
- 1710 H2O + rib_70_elo1_b1646_10_cplx -> 1710 EF-G.GDP + 1710 EF-Tu.GDP + 120 ala1_tRNA + 80 ala2_tRNA + 30 arg1_tRNA + 50 asn1_tRNA + 110 asp1_tRNA + 20 cysT_tRNA + 10 fmet_tRNA + 20 gln1_tRNA + 40 gln2_tRNA + 100 glu1_tRNA + 180 gly1_tRNA + 10 glyT_tRNA + 50 glyU_tRNA + 3420 H+ + 70 hisR_tRNA + 70 ile1_tRNA + 110 leu1_tRNA + 20 leuU_tRNA + 20 leuZ_tRNA + 130 lys1_tRNA + 30 met1_tRNA + 8600 mg2 + 30 phe1_tRNA + 3420 Phosphate + 10 pro1_tRNA + 30 pro2_tRNA + 30 proL_tRNA + 30 proM_tRNA + rib_70_elo2_b1646_10_cplx + 20 ser1_tRNA + 20 ser3_tRNA + 20 serT_tRNA + 50 serV_tRNA + 60 thr1_tRNA + 10 thr2_tRNA + 10 thr3_tRNA + 10 tyr1_tRNA + 20 val1_tRNA + 70 val2_tRNA + 30 val3_tRNA. tl_elo_b1646_10_rib2, no gene assigned.
- 172 EF-G.GTP + 12 EF-Tu.GTP.ala1-tRNA + 8 EF-Tu.GTP.ala2-tRNA + 3 EF-Tu.GTP.arg1-tRNA + 5 EF-Tu.GTP.asn1-tRNA + 11 EF-Tu.GTP.asp1-tRNA + 2 EF-Tu.GTP.cysT-tRNA + 2 EF-Tu.GTP.gln1-tRNA + 4 EF-Tu.GTP.gln2-tRNA + 10 EF-Tu.GTP.glu1-tRNA + 18 EF-Tu.GTP.gly1-tRNA + EF-Tu.GTP.glyT-tRNA + 5 EF-Tu.GTP.glyU-tRNA + 7 EF-Tu.GTP.hisR-tRNA + 7 EF-Tu.GTP.ile1-tRNA + 11 EF-Tu.GTP.leu1-tRNA + 2 EF-Tu.GTP.leuU-tRNA + 2 EF-Tu.GTP.leuZ-tRNA + 14 EF-Tu.GTP.lys1-tRNA + 3 EF-Tu.GTP.met1-tRNA + 3 EF-Tu.GTP.phe1-tRNA + EF-Tu.GTP.pro1-tRNA + 3 EF-Tu.GTP.pro2-tRNA + 3 EF-Tu.GTP.proL-tRNA + 3 EF-Tu.GTP.proM-tRNA + 2 EF-Tu.GTP.ser1-tRNA + 2 EF-Tu.GTP.ser3-tRNA + 2 EF-Tu.GTP.serT-tRNA + 5 EF-Tu.GTP.serV-tRNA + 6 EF-Tu.GTP.thr1-tRNA + EF-Tu.GTP.thr2-tRNA + EF-Tu.GTP.thr3-tRNA + EF-Tu.GTP.tyr1-tRNA + 2 EF-Tu.GTP.val1-tRNA + 7 EF-Tu.GTP.val2-tRNA + 3 EF-Tu.GTP.val3-tRNA + 860 mg2 + rib_ini_b1646_1 -> rib_70_elo1_b1646_1_cplx. tl_elo_b1646_1_rib1, no gene assigned.
- 171 H2O + rib_70_elo1_b1646_1_cplx -> 171 EF-G.GDP + 171 EF-Tu.GDP + 12 ala1_tRNA + 8 ala2_tRNA + 3 arg1_tRNA + 5 asn1_tRNA + 11 asp1_tRNA + 2 cysT_tRNA + fmet_tRNA + 2 gln1_tRNA + 4 gln2_tRNA + 10 glu1_tRNA + 18 gly1_tRNA + glyT_tRNA + 5 glyU_tRNA + 342 H+ + 7 hisR_tRNA + 7 ile1_tRNA + 11 leu1_tRNA + 2 leuU_tRNA + 2 leuZ_tRNA + 13 lys1_tRNA + 3 met1_tRNA + 860 mg2 + 3 phe1_tRNA + 342 Phosphate + pro1_tRNA + 3 pro2_tRNA + 3 proL_tRNA + 3 proM_tRNA + rib_70_elo2_b1646_1_cplx + 2 ser1_tRNA + 2 ser3_tRNA + 2 serT_tRNA + 5 serV_tRNA + 6 thr1_tRNA + thr2_tRNA + thr3_tRNA + tyr1_tRNA + 2 val1_tRNA + 7 val2_tRNA + 3 val3_tRNA. tl_elo_b1646_1_rib2, no gene assigned.
- 860 EF-G.GTP + 60 EF-Tu.GTP.ala1-tRNA + 40 EF-Tu.GTP.ala2-tRNA + 15 EF-Tu.GTP.arg1-tRNA + 25 EF-Tu.GTP.asn1-tRNA + 55 EF-Tu.GTP.asp1-tRNA + 10 EF-Tu.GTP.cysT-tRNA + 10 EF-Tu.GTP.gln1-tRNA + 20 EF-Tu.GTP.gln2-tRNA + 50 EF-Tu.GTP.glu1-tRNA + 90 EF-Tu.GTP.gly1-tRNA + 5 EF-Tu.GTP.glyT-tRNA + 25 EF-Tu.GTP.glyU-tRNA + 35 EF-Tu.GTP.hisR-tRNA + 35 EF-Tu.GTP.ile1-tRNA + 55 EF-Tu.GTP.leu1-tRNA + 10 EF-Tu.GTP.leuU-tRNA + 10 EF-Tu.GTP.leuZ-tRNA + 70 EF-Tu.GTP.lys1-tRNA + 15 EF-Tu.GTP.met1-tRNA + 15 EF-Tu.GTP.phe1-tRNA + 5 EF-Tu.GTP.pro1-tRNA + 15 EF-Tu.GTP.pro2-tRNA + 15 EF-Tu.GTP.proL-tRNA + 15 EF-Tu.GTP.proM-tRNA + 10 EF-Tu.GTP.ser1-tRNA + 10 EF-Tu.GTP.ser3-tRNA + 10 EF-Tu.GTP.serT-tRNA + 25 EF-Tu.GTP.serV-tRNA + 30 EF-Tu.GTP.thr1-tRNA + 5 EF-Tu.GTP.thr2-tRNA + 5 EF-Tu.GTP.thr3-tRNA + 5 EF-Tu.GTP.tyr1-tRNA + 10 EF-Tu.GTP.val1-tRNA + 35 EF-Tu.GTP.val2-tRNA + 15 EF-Tu.GTP.val3-tRNA + 4300 mg2 + rib_ini_b1646_5 -> rib_70_elo1_b1646_5_cplx. tl_elo_b1646_5_rib1, no gene assigned.
- 855 H2O + rib_70_elo1_b1646_5_cplx -> 855 EF-G.GDP + 855 EF-Tu.GDP + 60 ala1_tRNA + 40 ala2_tRNA + 15 arg1_tRNA + 25 asn1_tRNA + 55 asp1_tRNA + 10 cysT_tRNA + 5 fmet_tRNA + 10 gln1_tRNA + 20 gln2_tRNA + 50 glu1_tRNA + 90 gly1_tRNA + 5 glyT_tRNA + 25 glyU_tRNA + 1710 H+ + 35 hisR_tRNA + 35 ile1_tRNA + 55 leu1_tRNA + 10 leuU_tRNA + 10 leuZ_tRNA + 65 lys1_tRNA + 15 met1_tRNA + 4300 mg2 + 15 phe1_tRNA + 1710 Phosphate + 5 pro1_tRNA + 15 pro2_tRNA + 15 proL_tRNA + 15 proM_tRNA + rib_70_elo2_b1646_5_cplx + 10 ser1_tRNA + 10 ser3_tRNA + 10 serT_tRNA + 25 serV_tRNA + 30 thr1_tRNA + 5 thr2_tRNA + 5 thr3_tRNA + 5 tyr1_tRNA + 10 val1_tRNA + 35 val2_tRNA + 15 val3_tRNA. tl_elo_b1646_5_rib2, no gene assigned.
- 134 EF-G.GTP + 8 EF-Tu.GTP.ala1-tRNA + 2 EF-Tu.GTP.ala2-tRNA + 7 EF-Tu.GTP.arg1-tRNA + 6 EF-Tu.GTP.asn1-tRNA + 7 EF-Tu.GTP.asp1-tRNA + EF-Tu.GTP.cysT-tRNA + 2 EF-Tu.GTP.gln2-tRNA + 14 EF-Tu.GTP.glu1-tRNA + 15 EF-Tu.GTP.gly1-tRNA + EF-Tu.GTP.glyU-tRNA + 2 EF-Tu.GTP.hisR-tRNA + 7 EF-Tu.GTP.ile1-tRNA + 7 EF-Tu.GTP.leu1-tRNA + EF-Tu.GTP.leu2-tRNA + 4 EF-Tu.GTP.leuU-tRNA + EF-Tu.GTP.leuZ-tRNA + 8 EF-Tu.GTP.lys1-tRNA + 2 EF-Tu.GTP.met1-tRNA + 3 EF-Tu.GTP.phe1-tRNA + 4 EF-Tu.GTP.pro1-tRNA + EF-Tu.GTP.ser1-tRNA + EF-Tu.GTP.serT-tRNA + 2 EF-Tu.GTP.serV-tRNA + 6 EF-Tu.GTP.thr1-tRNA + 2 EF-Tu.GTP.thr2-tRNA + EF-Tu.GTP.thr3-tRNA + EF-Tu.GTP.trpT-tRNA + 8 EF-Tu.GTP.tyr1-tRNA + 7 EF-Tu.GTP.val1-tRNA + 3 EF-Tu.GTP.val3-tRNA + 670 mg2 + rib_ini_b1651_1 -> rib_70_elo1_b1651_1_cplx. tl_elo_b1651_1_rib1, no gene assigned.
- 133 H2O + rib_70_elo1_b1651_1_cplx -> 133 EF-G.GDP + 133 EF-Tu.GDP + 8 ala1_tRNA + 2 ala2_tRNA + 7 arg1_tRNA + 5 asn1_tRNA + 7 asp1_tRNA + cysT_tRNA + fmet_tRNA + 2 gln2_tRNA + 14 glu1_tRNA + 15 gly1_tRNA + glyU_tRNA + 266 H+ + 2 hisR_tRNA + 7 ile1_tRNA + 7 leu1_tRNA + leu2_tRNA + 4 leuU_tRNA + leuZ_tRNA + 8 lys1_tRNA + 2 met1_tRNA + 670 mg2 + 3 phe1_tRNA + 266 Phosphate + 4 pro1_tRNA + rib_70_elo2_b1651_1_cplx + ser1_tRNA + serT_tRNA + 2 serV_tRNA + 6 thr1_tRNA + 2 thr2_tRNA + thr3_tRNA + trpT_tRNA + 8 tyr1_tRNA + 7 val1_tRNA + 3 val3_tRNA. tl_elo_b1651_1_rib2, no gene assigned.
- 402 EF-G.GTP + 24 EF-Tu.GTP.ala1-tRNA + 6 EF-Tu.GTP.ala2-tRNA + 21 EF-Tu.GTP.arg1-tRNA + 18 EF-Tu.GTP.asn1-tRNA + 21 EF-Tu.GTP.asp1-tRNA + 3 EF-Tu.GTP.cysT-tRNA + 6 EF-Tu.GTP.gln2-tRNA + 42 EF-Tu.GTP.glu1-tRNA + 45 EF-Tu.GTP.gly1-tRNA + 3 EF-Tu.GTP.glyU-tRNA + 6 EF-Tu.GTP.hisR-tRNA + 21 EF-Tu.GTP.ile1-tRNA + 21 EF-Tu.GTP.leu1-tRNA + 3 EF-Tu.GTP.leu2-tRNA + 12 EF-Tu.GTP.leuU-tRNA + 3 EF-Tu.GTP.leuZ-tRNA + 24 EF-Tu.GTP.lys1-tRNA + 6 EF-Tu.GTP.met1-tRNA + 9 EF-Tu.GTP.phe1-tRNA + 12 EF-Tu.GTP.pro1-tRNA + 3 EF-Tu.GTP.ser1-tRNA + 3 EF-Tu.GTP.serT-tRNA + 6 EF-Tu.GTP.serV-tRNA + 18 EF-Tu.GTP.thr1-tRNA + 6 EF-Tu.GTP.thr2-tRNA + 3 EF-Tu.GTP.thr3-tRNA + 3 EF-Tu.GTP.trpT-tRNA + 24 EF-Tu.GTP.tyr1-tRNA + 21 EF-Tu.GTP.val1-tRNA + 9 EF-Tu.GTP.val3-tRNA + 2010 mg2 + rib_ini_b1651_3 -> rib_70_elo1_b1651_3_cplx. tl_elo_b1651_3_rib1, no gene assigned.
- 399 H2O + rib_70_elo1_b1651_3_cplx -> 399 EF-G.GDP + 399 EF-Tu.GDP + 24 ala1_tRNA + 6 ala2_tRNA + 21 arg1_tRNA + 15 asn1_tRNA + 21 asp1_tRNA + 3 cysT_tRNA + 3 fmet_tRNA + 6 gln2_tRNA + 42 glu1_tRNA + 45 gly1_tRNA + 3 glyU_tRNA + 798 H+ + 6 hisR_tRNA + 21 ile1_tRNA + 21 leu1_tRNA + 3 leu2_tRNA + 12 leuU_tRNA + 3 leuZ_tRNA + 24 lys1_tRNA + 6 met1_tRNA + 2010 mg2 + 9 phe1_tRNA + 798 Phosphate + 12 pro1_tRNA + rib_70_elo2_b1651_3_cplx + 3 ser1_tRNA + 3 serT_tRNA + 6 serV_tRNA + 18 thr1_tRNA + 6 thr2_tRNA + 3 thr3_tRNA + 3 trpT_tRNA + 24 tyr1_tRNA + 21 val1_tRNA + 9 val3_tRNA. tl_elo_b1651_3_rib2, no gene assigned.
- 938 EF-G.GTP + 56 EF-Tu.GTP.ala1-tRNA + 14 EF-Tu.GTP.ala2-tRNA + 49 EF-Tu.GTP.arg1-tRNA + 42 EF-Tu.GTP.asn1-tRNA + 49 EF-Tu.GTP.asp1-tRNA + 7 EF-Tu.GTP.cysT-tRNA + 14 EF-Tu.GTP.gln2-tRNA + 98 EF-Tu.GTP.glu1-tRNA + 105 EF-Tu.GTP.gly1-tRNA + 7 EF-Tu.GTP.glyU-tRNA + 14 EF-Tu.GTP.hisR-tRNA + 49 EF-Tu.GTP.ile1-tRNA + 49 EF-Tu.GTP.leu1-tRNA + 7 EF-Tu.GTP.leu2-tRNA + 28 EF-Tu.GTP.leuU-tRNA + 7 EF-Tu.GTP.leuZ-tRNA + 56 EF-Tu.GTP.lys1-tRNA + 14 EF-Tu.GTP.met1-tRNA + 21 EF-Tu.GTP.phe1-tRNA + 28 EF-Tu.GTP.pro1-tRNA + 7 EF-Tu.GTP.ser1-tRNA + 7 EF-Tu.GTP.serT-tRNA + 14 EF-Tu.GTP.serV-tRNA + 42 EF-Tu.GTP.thr1-tRNA + 14 EF-Tu.GTP.thr2-tRNA + 7 EF-Tu.GTP.thr3-tRNA + 7 EF-Tu.GTP.trpT-tRNA + 56 EF-Tu.GTP.tyr1-tRNA + 49 EF-Tu.GTP.val1-tRNA + 21 EF-Tu.GTP.val3-tRNA + 4690 mg2 + rib_ini_b1651_7 -> rib_70_elo1_b1651_7_cplx. tl_elo_b1651_7_rib1, no gene assigned.
- 931 H2O + rib_70_elo1_b1651_7_cplx -> 931 EF-G.GDP + 931 EF-Tu.GDP + 56 ala1_tRNA + 14 ala2_tRNA + 49 arg1_tRNA + 35 asn1_tRNA + 49 asp1_tRNA + 7 cysT_tRNA + 7 fmet_tRNA + 14 gln2_tRNA + 98 glu1_tRNA + 105 gly1_tRNA + 7 glyU_tRNA + 1862 H+ + 14 hisR_tRNA + 49 ile1_tRNA + 49 leu1_tRNA + 7 leu2_tRNA + 28 leuU_tRNA + 7 leuZ_tRNA + 56 lys1_tRNA + 14 met1_tRNA + 4690 mg2 + 21 phe1_tRNA + 1862 Phosphate + 28 pro1_tRNA + rib_70_elo2_b1651_7_cplx + 7 ser1_tRNA + 7 serT_tRNA + 14 serV_tRNA + 42 thr1_tRNA + 14 thr2_tRNA + 7 thr3_tRNA + 7 trpT_tRNA + 56 tyr1_tRNA + 49 val1_tRNA + 21 val3_tRNA. tl_elo_b1651_7_rib2, no gene assigned.